AGORA2 Streptococcus mutans TCI 228: Ubiquinone and other terpenoid-quinone biosynthesis
Organism: Streptococcus mutans TCI 228
18 reactions.

reaction | equation | compartment | EC | gene rule | PMID
CHRPL: Chorismate pyruvate lyase | chorismate => 4-hydroxybenzoate + Pyruvate | cytosol | 4.1.3.40 | - | -
HBZOPT: Hydroxybenzoate octaprenyltransferase | 4-hydroxybenzoate + all-trans-Octaprenyl diphosphate => 3-Octaprenyl-4-hydroxybenzoate + Diphosphate | cytosol | 2.5.1.39 | - | -
OPHBDC: Octaprenyl-hydroxybenzoate decarboxylase | 3-Octaprenyl-4-hydroxybenzoate + proton => 2-Octaprenylphenol + Carbon dioxide | cytosol | 4.1.1.- | - | -
OPHHX3: 2-Octaprenylphenol hydroxylase (anaerobic) | 2-Octaprenylphenol + 2 ATP + 3 Water + Nicotinamide adenine dinucleotide => 2-Octaprenyl-6-hydroxyphenol + 2 ADP + 3 proton + Nicotinamide adenine dinucleotide - reduced + 2 hydrogenphosphate | cytosol | - | - | -
OHPHM: 2-octaprenyl-6-hydroxyphenol methylase | 2-Octaprenyl-6-hydroxyphenol + S-Adenosyl-L-methionine => 2-Octaprenyl-6-methoxyphenol + S-Adenosyl-L-homocysteine + proton | cytosol | 2.1.1.222, 2.1.1.64 | - | -
OMPHHX3: 2-octaprenyl-6-methoxyphenol hydroxylase (anaerobic) | 2-Octaprenyl-6-methoxyphenol + 2 ATP + 3 Water + Nicotinamide adenine dinucleotide => 2-Octaprenyl-6-methoxy-1,4-benzoquinol + 2 ADP + 3 proton + Nicotinamide adenine dinucleotide - reduced + 2 hydrogenphosphate | cytosol | 1.14.13.- | - | -
OMBZLM: 2-Octaprenyl-6-methoxy-benzoquinol methylase | 2-Octaprenyl-6-methoxy-1,4-benzoquinol + S-Adenosyl-L-methionine => 2-Octaprenyl-3-methyl-6-methoxy- 1,4-benzoquinol + S-Adenosyl-L-homocysteine + proton | cytosol | 2.1.1.201 | - | -
OMMBLHX3: 2-Octaprenyl-3-methyl-6-methoxy-1,4-benzoquinol hydroxylase (anaerobic) | 2-Octaprenyl-3-methyl-6-methoxy- 1,4-benzoquinol + 2 ATP + 3 Water + Nicotinamide adenine dinucleotide => 2-Octaprenyl-3-methyl-5-hydroxy-6-methoxy-1,4-benzoquinol + 2 ADP + 3 proton + Nicotinamide adenine dinucleotide - reduced + 2 hydrogenphosphate | cytosol | 1.14.13.- | - | -
DMQMT: 3-Dimethylubiquinonol 3-methyltransferase | 2-Octaprenyl-3-methyl-5-hydroxy-6-methoxy-1,4-benzoquinol + S-Adenosyl-L-methionine => S-Adenosyl-L-homocysteine + proton + Ubiquinol-8 | cytosol | 2.1.1.64 | - | -
AMMQT7rev: S-adenosylmethione:2-demthylmenaquinone methyltransferase (menaquinone 7), reversed | S-Adenosyl-L-homocysteine + proton + Menaquinone 7 => 2-Demethylmenaquinone 7 + S-Adenosyl-L-methionine | cytosol | 2.1.1.163 | - | -
DHNAOT7: 1,4-dihydroxy-2-naphthoate polyprenyltransferase | 2-Demethylmenaquinone 7 + Carbon dioxide + Nicotinamide adenine dinucleotide - reduced + Diphosphate => 1,4-Dihydroxy-2-naphthoate + all-trans-Heptaprenyl diphosphate + Nicotinamide adenine dinucleotide | cytosol | 2.5.1.74 | - | -
DHNAOT4: 1,4-dihydroxy-2-naphthoate octaprenyltransferase | 1,4-Dihydroxy-2-naphthoate + proton + all-trans-Octaprenyl diphosphate => 2-Demethylmenaquinol 8 + Carbon dioxide + Diphosphate | cytosol | 2.5.1.74 | - | -
AMMQT8: S-adenosylmethione:2-demthylmenaquinone methyltransferase (menaquinone 8) | 2-Demethylmenaquinone 8 + S-Adenosyl-L-methionine => S-Adenosyl-L-homocysteine + proton + Menaquinone 8 | cytosol | - | - | -
2S6HCC: 2 succinyl 6 hydroxy 2 4 cyclohexadiene 1 carboxylate synthase | 2-Oxoglutarate + proton + Isochorismate <=> 2-Succinyl-6-hydroxy-2,4-cyclohexadiene-1-carboxylate + Carbon dioxide + Pyruvate | cytosol | 4.2.99.20, 2.2.1.9 | - | -
SUCBZS: O-succinylbenzoate-CoA synthase | 2-Succinyl-6-hydroxy-2,4-cyclohexadiene-1-carboxylate => Water + o-Succinylbenzoate | cytosol | 4.2.1.- | - | -
SUCBZL: o-succinylbenzoate-CoA ligase | ATP + Coenzyme A + o-Succinylbenzoate => AMP + Diphosphate + O-Succinylbenzoyl-CoA | cytosol | 6.2.1.26 | - | -
NPHS: naphthoate synthase | O-Succinylbenzoyl-CoA => Coenzyme A + 1,4-Dihydroxy-2-naphthoate | cytosol | 4.1.3.36 | - | -
ICHORS: isochorismate synthase | chorismate <=> Isochorismate | cytosol | 5.4.99.6 | - | -